One subsystem of Path2Models BMID000000140700, a genome-scale metabolic model of Burkholderia pseudomallei (strain K96243): 7 reactions and 4 genes.
The model assigns no subsystems; reactions are grouped by the KEGG pathway of their KEGG reaction, so a group may be only a fragment of its pathway. Arrows are two-way because the pipeline did not curate directions.

1. Donor:hydrogen-peroxide oxidoreductase, EC 1.11.1.21, 1.11.1.7
   4-hydroxycinnamyl alcohol ⇌ p-hydroxyphenyl lignin  (intracellular)
   Genes: BPSL2865
   KEGG R04007

2. Donor:hydrogen-peroxide oxidoreductase, EC 1.11.1.21, 1.11.1.7
   coniferol ⇌ guaiacyl lignin  (intracellular)
   Genes: BPSL2865
   KEGG R02596

3. Donor:hydrogen-peroxide oxidoreductase, EC 1.11.1.21, 1.11.1.7
   sinapyl alcohol ⇌ syringal lignin  (intracellular)
   Genes: BPSL2865
   KEGG R03919

4. beta-D-Glucosyl-2-coumarinate glucohydrolase, EC 3.2.1.21
   H2O + cis-beta-D-glucosyl-2-hydroxycinnamate ⇌ cis-2-coumarate + D-glucopyranose  (intracellular)
   Genes: BPSS1657
   KEGG R04998

5. R04999
   H2O + coumarin ⇌ H(+) + cis-2-coumarate  (intracellular)
   KEGG R04999

6. Ferulate:CoA ligase (AMP-forming), EC 6.2.1.12, 6.2.1.34
   diphosphate(3-) + AMP + feruloyl-CoA ⇌ CoA + ATP + ferulate  (intracellular)
   Genes: MetaCyc_GJNI_4334_MONOMER
   KEGG R02194

7. Coniferyl aldehyde:NADP oxidoreductase, EC 1.2.1.68
   H2O + NADP(+) + coniferyl aldehyde ⇌ 2 H(+) + ferulate + NADPH  (intracellular)
   Genes: MetaCyc_GJNI_229_MONOMER
   KEGG R05701

Genes: BPSL2865, BPSS1657, MetaCyc_GJNI_4334_MONOMER, MetaCyc_GJNI_229_MONOMER

Subsystem: Phenylpropanoid biosynthesis